1386968.3 (emmamglass/Bacterial_Pathogens_GENRE_Database): Lysine biosynthesis
Organism: Francisella tularensis subsp. novicida PA10-7858
8 reactions and 14 genes.
The model file names no subsystems; reactions are grouped by the subsystem or pathway that their identifiers have in BiGG, VMH, KEGG or MetaCyc, so a group may be only a fragment of its pathway.
The model names genes by KEGG entries, such as bxe:Bxe_A1992. These are probably homologs, not this organism's own genes.

reaction | equation | compartment | EC | gene rule | PMID
N6-(L-1,3-Dicarboxypropyl)-L-Lysine:Nad+ Oxidoreductase (L-Lysine-Forming) | Saccharopine + NAD + H2O <-> NADH + 2-Oxoglutarate + L-Lysine + H+ | cytosol | 1.5.1.7 | bxe:Bxe_A1992 | -
2-Aminoadipic Aminotransferase | L-2-Aminoadipate + 2-Oxoglutarate <-> L-Glutamate + 2-Oxoadipate | cytosol | 2.6.1.39 | otk:C6570_02750 | -
DAP-decarboxylase | meso-2,6-Diaminopimelate + H+ -> CO2 + L-Lysine | cytosol | 4.1.1.20 | ftu:FTT_0027c or ftn:FTN_1530 or ftd:AS84_761 or caer:CSV91_01285 | -
Udp-N-Acetylmuramoyl-L-Alanyl-D-Glutamate:(L)-Meso-2,6-Diaminoheptanedioate Gamma-Ligase (Adp-Forming) | UDP-N-acetylmuramoyl-L-alanyl-D-glutamate + ATP + meso-2,6-Diaminopimelate -> UDP-N-acetylmuramoyl-L-alanyl-D-gamma-glutamyl-meso-2-6-diaminopimelate + ADP + Phosphate + H+ | cytosol | 6.3.2.13 | bacq:DOE78_07700 or ftu:FTT_0420 or mrm:A7982_03229 | -
UDP-N-acetylmuramoyl-L-alanyl-D-glutamyl-meso-2,6-diaminopimeloyl-D-alanyl-D-alanine synthetase | ATP + Ala-Ala + UDP-N-acetylmuramoyl-L-alanyl-D-gamma-glutamyl-meso-2-6-diaminopimelate <-> ADP + Phosphate + H+ + UDP-N-acetylmuramoyl-L-alanyl-D-glutamyl-6-carboxy-L-lysyl-D-alanyl- D-alanine | cytosol | 6.3.2.10, 6.3.2.15 | fcf:FNFX1_0510 or halk:CUU95_12670 or net:Neut_0908 | -
(S)-2,3,4,5-tetrahydropyridine-2,6-dicarboxylate:NAD(P)+ oxidoreductase | tetrahydrodipicolinate + NAD <-> Dihydrodipicolinate + NADH + H+ | cytosol | 1.3.1.26 | ftn:FTN_1729 | -
(S)-2,3,4,5-tetrahydropyridine-2,6-dicarboxylate:NAD(P)+ oxidoreductase | NADP + tetrahydrodipicolinate <-> NADPH + H+ + Dihydrodipicolinate | cytosol | 1.3.1.26 | ftn:FTN_1729 | -
Succinyl-Coa:2,3,4,5-Tetrahydropyridine-2,6-Dicarboxylate N-Succinyltransferase | H2O + Succinyl-CoA + tetrahydrodipicolinate <-> N-Succinyl-L-2-amino-6-oxopimelate + CoA | cytosol | 2.3.1.117 | ftn:FTN_1727 | -

Genes: bxe:Bxe_A1992, ftu:FTT_0027c, ftn:FTN_1530, ftd:AS84_761, caer:CSV91_01285, otk:C6570_02750, bacq:DOE78_07700, ftu:FTT_0420, mrm:A7982_03229, fcf:FNFX1_0510, halk:CUU95_12670, net:Neut_0908, ftn:FTN_1729, ftn:FTN_1727